Organism: Homo sapiens
Category: Metabolic

## Summary
A triglyceride (TG, triacylglycerol, TAG, or triacylglyceride) is an ester derived from glycerol and three fatty acids. Triglycerides are the main constituents of body fat in humans and other animals, as well as vegetable fat. They are also present in the blood to enable the bidirectional transference of adipose fat and blood glucose from the liver, and are a major component of human skin oils. (Wikipedia) De novo biosynthesis of triglycerides is also known as the phosphatidic acid pathway, and it is mainly associated with the liver and adipose tissue. All membrane-localized enzymes are coloured dark green in the image. First, dihydroxyacetone phosphate (or glycerone phosphate) from glycolysis is used by the cytosolic enzyme glycerol-3-phosphate dehydrogenase [NAD(+)] to synthesize sn-glycerol 3-phosphate. Second, the mitochondrial outer membrane enzyme glycerol-3-phosphate acyltransferase esterifies an acyl-group to the sn-1 position of sn-glycerol 3-phosphate to form 1-acyl-sn-glycerol 3-phosphate (lysophosphatidic acid or LPA). The next three steps are localized to the endoplasmic reticulum membrane. The enzyme 1-acyl-sn-glycerol-3-phosphate acyltransferase converts LPA into phosphatidic acid (1,2-diacyl-sn-glycerol 3-phosphate) by esterifying an acyl-group to the sn-2 position of the glycerol backbone. Next, magnesium-dependent phosphatidate phosphatase catalyzes the conversion of phosphatidic acid into diacylglycerol. Last, the enzyme diacylglycerol O-acyltransferase synthesizes triacylglycerol from diacylglycerol and a fatty acyl-CoA.

## Reactions and transport
1. NADH + Dihydroxyacetone phosphate + Hydrogen Ion => NAD + Glycerol 3-phosphate; enzyme: Glycerol-3-phosphate dehydrogenase [NAD(+)], cytoplasmic (GPD1)
2. Dihomo-gamma-Linolenoyl-CoA + Glycerol 3-phosphate => Coenzyme A + LPA(20:3(8Z,11Z,14Z)/0:0); enzyme: Glycerol-3-phosphate acyltransferase 1, mitochondrial (GPAM)
3. LPA(20:3(8Z,11Z,14Z)/0:0) + Adrenoyl-CoA => Coenzyme A + PA(20:3(8Z,11Z,14Z)/22:4(7Z,10Z,13Z,16Z)); enzyme: 1-acyl-sn-glycerol-3-phosphate acyltransferase alpha (AGPAT1)
4. Water + PA(20:3(8Z,11Z,14Z)/22:4(7Z,10Z,13Z,16Z)) => DG(20:3(8Z,11Z,14Z)/22:4(7Z,10Z,13Z,16Z)/0:0) + Phosphate; enzyme: Phosphatidate phosphatase LPIN1 (LPIN1)
5. Eicosapentaenoyl-CoA + DG(20:3(8Z,11Z,14Z)/22:4(7Z,10Z,13Z,16Z)/0:0) => TG(20:3(8Z,11Z,14Z)/22:4(7Z,10Z,13Z,16Z)/20:5(5Z,8Z,11Z,14Z,17Z)) + Coenzyme A; enzyme: Diacylglycerol O-acyltransferase 1 (DGAT1)

## Linked pathways
Glycolysis via Dihydroxyacetone phosphate

## Proteins
Glycerol-3-phosphate acyltransferase 1, mitochondrial (GPAM, Q9HCL2); Glycerol-3-phosphate dehydrogenase [NAD(+)], cytoplasmic (GPD1, P21695); 1-acyl-sn-glycerol-3-phosphate acyltransferase alpha (AGPAT1, Q99943); Diacylglycerol O-acyltransferase 1 (DGAT1, O75907); Phosphatidate phosphatase LPIN1 (LPIN1, Q14693)

## Metabolites
Adrenoyl-CoA; Coenzyme A; DG(20:3(8Z,11Z,14Z)/22:4(7Z,10Z,13Z,16Z)/0:0); Dihomo-gamma-Linolenoyl-CoA; Dihydroxyacetone phosphate; Eicosapentaenoyl-CoA; Glycerol 3-phosphate; Hydrogen Ion; LPA(20:3(8Z,11Z,14Z)/0:0); NAD; NADH; PA(20:3(8Z,11Z,14Z)/22:4(7Z,10Z,13Z,16Z)); Phosphate; TG(20:3(8Z,11Z,14Z)/22:4(7Z,10Z,13Z,16Z)/20:5(5Z,8Z,11Z,14Z,17Z)); Water

## References
PMID 18238778, PMID 21873652, PMID 16214399, PMID 8944226, PMID 24549054, PMID 7772607, PMID 14702039, PMID 17974005

Pathway: De Novo Triacylglycerol Biosynthesis TG(20:3(8Z,11Z,14Z)/22:4(7Z,10Z,13Z,16Z)/20:5(5Z,8Z,11Z,14Z,17Z)) (SMP0035202, PW036104)